Cofactor and Prosthetic Group Biosynthesis in an organism or community that the file does not name
Subsystem of NT5013 (franciscozorrilla/melanie_screen_GEMs), a genome-scale metabolic model of an organism or community that the file does not name. It holds 99 reactions and 62 genes.
The model file names no subsystems; reactions are grouped by the subsystem or pathway that their identifiers have in BiGG, VMH, KEGG or MetaCyc, so a group may be only a fragment of its pathway.

1. 4-amino-4-deoxychorismate synthase (ADCS), EC 2.6.1.85
   Chorismate + L-Glutamine => 4-amino-4-deoxychorismate + L-Glutamate  (cytosol)
   Genes: NZ_CABKNR010000009_1_28

2. 4-aminobenzoate synthase (ADCL), EC 4.1.3.38
   4-amino-4-deoxychorismate => 4-Aminobenzoate + H+ + Pyruvate  (cytosol)

3. 1-deoxy-D-xylulose 5-phosphate synthase (DXPS), EC 2.2.1.7
   Glyceraldehyde 3-phosphate + H+ + Pyruvate => CO2 + 1-deoxy-D-xylulose 5-phosphate  (cytosol)
   Genes: NZ_CABKNR010000011_1_133 or NZ_CABKNR010000014_1_5

4. 1-deoxy-D-xylulose reductoisomerase (DXPRIi), EC 1.1.1.267
   1-deoxy-D-xylulose 5-phosphate + H+ + Nicotinamide adenine dinucleotide phosphate - reduced => 2-C-methyl-D-erythritol 4-phosphate + Nicotinamide adenine dinucleotide phosphate  (cytosol)
   Genes: NZ_CABKNR010000016_1_175

5. 2-C-methyl-D-erythritol 4-phosphate cytidylyltransferase (MEPCT), EC 2.7.7.60
   2-C-methyl-D-erythritol 4-phosphate + CTP + H+ => 4-(cytidine 5'-diphospho)-2-C-methyl-D-erythritol + Diphosphate  (cytosol)
   Genes: NZ_CABKNR010000012_1_1

6. 4-(cytidine 5'-diphospho)-2-C-methyl-D-erythritol kinase (CDPMEK), EC 2.7.1.148
   4-(cytidine 5'-diphospho)-2-C-methyl-D-erythritol + ATP => 2-phospho-4-(cytidine 5'-diphospho)-2-C-methyl-D-erythritol + ADP + H+  (cytosol)
   Genes: NZ_CABKNR010000014_1_90

7. 2-C-methyl-D-erythritol 2,4-cyclodiphosphate synthase (MECDPS), EC 4.6.1.12
   2-phospho-4-(cytidine 5'-diphospho)-2-C-methyl-D-erythritol => 2-C-methyl-D-erythritol 2,4-cyclodiphosphate + CMP  (cytosol)
   Genes: NZ_CABKNR010000013_1_76

8. 2C-methyl-D-erythritol 2,4 cyclodiphosphate dehydratase (MECDPDH2)
   2-C-methyl-D-erythritol 2,4-cyclodiphosphate + Nicotinamide adenine dinucleotide - reduced => 1-hydroxy-2-methyl-2-(E)-butenyl 4-diphosphate + H2O + Nicotinamide adenine dinucleotide  (cytosol)
   Genes: NZ_CABKNR010000016_1_173

9. 1-hydroxy-2-methyl-2-(E)-butenyl 4-diphosphate reductase (dmpp) (DMPPS), EC 1.17.1.2
   H+ + 1-hydroxy-2-methyl-2-(E)-butenyl 4-diphosphate + Nicotinamide adenine dinucleotide - reduced => Dimethylallyl diphosphate + H2O + Nicotinamide adenine dinucleotide  (cytosol)
   Genes: NZ_CABKNR010000016_1_67 or NZ_CABKNR010000016_1_68

10. Dimethylallyltranstransferase (DMATT), EC 2.5.1.1
   Dimethylallyl diphosphate + Isopentenyl diphosphate => Geranyl diphosphate + Diphosphate  (cytosol)
   Genes: NZ_CABKNR010000011_1_132

11. Geranyltranstransferase (GRTT), EC 2.5.1.10
   Geranyl diphosphate + Isopentenyl diphosphate => Farnesyl diphosphate + Diphosphate  (cytosol)
   Genes: NZ_CABKNR010000011_1_132

12. Octaprenyl pyrophosphate synthase (OCTDPS), EC 2.5.1.90
   Farnesyl diphosphate + 5 Isopentenyl diphosphate => All-trans-Octaprenyl diphosphate + 5 Diphosphate  (cytosol)

13. 1,4-dihydroxy-2-naphthoate octaprenyltransferase (DHNAOT)
   1,4-Dihydroxy-2-naphthoate + All-trans-Octaprenyl diphosphate => 2-Demethylmenaquinone 8 + CO2 + H+ + Diphosphate  (cytosol)

14. S-adenosylmethione:2-demethylmenaquinone methyltransferase (AMMQT8_2)
   2-Demethylmenaquinone 8 + S-Adenosyl-L-methionine => S-Adenosyl-L-homocysteine + H+ + Menaquinone 8  (cytosol)

15. Isopentenyl-diphosphate D-isomerase (IPDDI), EC 5.3.3.2
   Isopentenyl diphosphate <=> Dimethylallyl diphosphate  (cytosol)
   Genes: NZ_CABKNR010000011_1_1036

16. 1-hydroxy-2-methyl-2-(E)-butenyl 4-diphosphate reductase (ipdp) (IPDPS), EC 1.17.1.2
   H+ + 1-hydroxy-2-methyl-2-(E)-butenyl 4-diphosphate + Nicotinamide adenine dinucleotide - reduced => H2O + Isopentenyl diphosphate + Nicotinamide adenine dinucleotide  (cytosol)
   Genes: NZ_CABKNR010000016_1_67 or NZ_CABKNR010000016_1_68

17. Thiazole phosphate synthesis (THZPSN)
   ATP + L-Cysteine + 1-deoxy-D-xylulose 5-phosphate + L-Tyrosine => 4-Methyl-5-(2-phosphoethyl)-thiazole + L-Alanine + AMP + CO2 + H+ + H2O + Diphosphate + 4-Hydroxy-benzyl alcohol  (cytosol)
   Genes: NZ_CABKNR010000009_1_13 or NZ_CABKNR010000012_1_22 or (NZ_CABKNR010000011_1_258 and NZ_CABKNR010000011_1_440)

18. Thiamine-phosphate diphosphorylase (TMPPP), EC 2.5.1.3
   2-Methyl-4-amino-5-hydroxymethylpyrimidine diphosphate + 4-Methyl-5-(2-phosphoethyl)-thiazole + H+ => Diphosphate + Thiamin monophosphate  (cytosol)
   Genes: NZ_CABKNR010000013_1_87

19. Thiamine-phosphate kinase (TMPK), EC 2.7.4.16
   ATP + Thiamin monophosphate => ADP + Thiamine diphosphate  (cytosol)

20. Alanine transaminase (ALATA_L2)
   L-Alanine + Pyridoxal 5'-phosphate => Pyridoxamine 5'-phosphate + Pyruvate  (cytosol)
   Genes: NZ_CABKNR010000013_1_51

21. Pyridoxamine 5'-phosphate oxidase (PYAM5PO), EC 1.4.3.5
   H2O + O2 + Pyridoxamine 5'-phosphate => Hydrogen peroxide + Ammonium + Pyridoxal 5'-phosphate  (cytosol)

22. D-alanine transaminase (ALATA_D2)
   D-Alanine + Pyridoxal 5'-phosphate => Pyridoxamine 5'-phosphate + Pyruvate  (cytosol)
   Genes: NZ_CABKNR010000013_1_51

23. Pyridoxal 5-phosphate phosphatase (PYDXPP), EC 3.1.3.74
   H2O + Pyridoxal 5'-phosphate => Phosphate + Pyridoxal  (cytosol)
   Genes: NZ_CABKNR010000011_1_983 or NZ_CABKNR010000016_1_253 or NZ_CABKNR010000016_1_268

24. Pyridoxal kinase (PYDXK), EC 2.7.1.35
   ATP + Pyridoxal => ADP + H+ + Pyridoxal 5'-phosphate  (cytosol)

25. Dihydrofolate synthase (DHFS), EC 6.3.2.17
   ATP + Dihydropteroate + L-Glutamate => ADP + 7,8-Dihydrofolate + H+ + Phosphate  (cytosol)
   Genes: NZ_CABKNR010000011_1_839 or NZ_CABKNR010000016_1_111

26. Dihydrofolate reductase (DHFR), EC 1.5.1.3
   7,8-Dihydrofolate + H+ + Nicotinamide adenine dinucleotide phosphate - reduced <=> Nicotinamide adenine dinucleotide phosphate + 5,6,7,8-Tetrahydrofolate  (cytosol)
   Genes: NZ_CABKNR010000013_1_126

27. Glutamyl-tRNA synthetase (GLUTRS), EC 6.1.1.24
   ATP + L-Glutamate + TRNA (Glu) => AMP + L-Glutamyl-tRNA(Glu) + Diphosphate  (cytosol)
   Genes: NZ_CABKNR010000011_1_404

28. Glutamyl-tRNA reductase (GLUTRR), EC 1.2.1.70
   L-Glutamyl-tRNA(Glu) + H+ + Nicotinamide adenine dinucleotide phosphate - reduced => L-Glutamate 1-semialdehyde + Nicotinamide adenine dinucleotide phosphate + TRNA (Glu)  (cytosol)

29. Glutamate-1-semialdehyde aminotransferase (G1SAT), EC 5.4.3.8
   L-Glutamate 1-semialdehyde <=> 5-Amino-4-oxopentanoate  (cytosol)

30. Porphobilinogen synthase (PPBNGS), EC 4.2.1.24
   2 5-Amino-4-oxopentanoate => H+ + 2 H2O + Porphobilinogen  (cytosol)

31. Hydroxymethylbilane synthase (HMBS), EC 4.3.1.8
   H2O + 4 Porphobilinogen => Hydroxymethylbilane + 4 Ammonium  (cytosol)

32. Uroporphyrinogen-III synthase (UPP3S), EC 4.2.1.75
   Hydroxymethylbilane => H2O + Uroporphyrinogen III  (cytosol)

33. Uroporphyrinogen decarboxylase (uroporphyrinogen III) (UPPDC1), EC 4.1.1.37
   4 H+ + Uroporphyrinogen III => 4 CO2 + Coproporphyrinogen III  (cytosol)

34. Coproporphyrinogen oxidase (O2 required) (CPPPGO), EC 1.3.3.3
   Coproporphyrinogen III + 2 H+ + O2 => 2 CO2 + 2 H2O + Protoporphyrinogen IX  (cytosol)
   Genes: NZ_CABKNR010000013_1_55

35. Protoporphyrinogen oxidase (aerobic) (PPPGO), EC 1.3.3.4
   1.5 O2 + Protoporphyrinogen IX => 3 H2O + Protoporphyrin  (cytosol)
   Genes: NZ_CABKNR010000011_1_682

36. Ferrochelatase (FCLT), EC 4.99.1.1
   Fe2+ + Protoporphyrin => 2 H+ + Protoheme  (cytosol)

37. 4-amino-2-methyl-5-phosphomethylpyrimidine synthetase (AMPMS2)
   5-amino-1-(5-phospho-D-ribosyl)imidazole + H2O + Nicotinamide adenine dinucleotide => 4-Amino-2-methyl-5-phosphomethylpyrimidine + 2 Formate + 3 H+ + Nicotinamide adenine dinucleotide - reduced  (cytosol)
   Genes: NZ_CABKNR010000013_1_88

38. Phosphomethylpyrimidine kinase (PMPK), EC 2.7.4.7
   4-Amino-2-methyl-5-phosphomethylpyrimidine + ATP => 2-Methyl-4-amino-5-hydroxymethylpyrimidine diphosphate + ADP  (cytosol)
   Genes: NZ_CABKNR010000011_1_314 or NZ_CABKNR010000013_1_86

39. 2-Methyl-4-amino-5-hydroxymethylpyrimidine diphosphatase (2MAHMP)
   2-Methyl-4-amino-5-hydroxymethylpyrimidine diphosphate + H2O => 4-Amino-2-methyl-5-phosphomethylpyrimidine + H+ + Phosphate  (cytosol)
   Genes: NZ_CABKNR010000011_1_983

40. L-aspartate oxidase (ASPO5), EC 1.5.99
   L-Aspartate + Fumarate => H+ + Iminoaspartate + Succinate  (cytosol)

41. Quinolinate synthase (QULNS), EC 2.5.1.72
   Dihydroxyacetone phosphate + Iminoaspartate => 2 H2O + Phosphate + Quinolinate  (cytosol)

42. Nicotinate-nucleotide diphosphorylase (carboxylating) (NNDPR), EC 2.4.2.19
   2 H+ + 5-Phospho-alpha-D-ribose 1-diphosphate + Quinolinate => CO2 + Nicotinate D-ribonucleotide + Diphosphate  (cytosol)

43. Biotin synthase (BTS3r), EC 2.8.1.6
   Dethiobiotin + 2 Sulfur <=> Biotin + Hydrogen sulfide  (cytosol)

44. 3,4-Dihydroxy-2-butanone-4-phosphate synthase (DB4PS), EC 4.1.99.12
   D-Ribulose 5-phosphate => 3,4-dihydroxy-2-butanone 4-phosphate + Formate + H+  (cytosol)
   Genes: NZ_CABKNR010000012_1_46

45. Riboflavin synthase (RBFSa), EC 2.5.1.78
   4-(1-D-Ribitylamino)-5-aminouracil + 3,4-dihydroxy-2-butanone 4-phosphate => 6,7-Dimethyl-8-(1-D-ribityl)lumazine + 2 H2O + Phosphate  (cytosol)
   Genes: NZ_CABKNR010000012_1_47 or (NZ_CABKNR010000012_1_45 and NZ_CABKNR010000012_1_47)

46. Riboflavin synthase (RBFSb), EC 2.5.1.9
   2 6,7-Dimethyl-8-(1-D-ribityl)lumazine => 4-(1-D-Ribitylamino)-5-aminouracil + Riboflavin  (cytosol)
   Genes: NZ_CABKNR010000012_1_47 or (NZ_CABKNR010000012_1_45 and NZ_CABKNR010000012_1_47)

47. Riboflavin kinase (RBFK), EC 2.7.1.26
   ATP + Riboflavin => ADP + FMN + H+  (cytosol)
   Genes: NZ_CABKNR010000011_1_94

48. FMN adenylyltransferase (FMNAT), EC 2.7.7.2
   ATP + FMN + H+ => Flavin adenine dinucleotide oxidized + Diphosphate  (cytosol)
   Genes: NZ_CABKNR010000011_1_94

49. 1,4-dihydroxy-2-napthoyl-CoA synthase (DHNCOAS)
   H+ + O-Succinylbenzoyl-CoA => 1,4-dihydroxy-2-napthoyl-CoA + H2O  (cytosol)

50. 1,4-dihydroxy-2-napthoyl-CoA thioesterase (DHNCOAT)
   1,4-dihydroxy-2-napthoyl-CoA + H2O => Coenzyme A + 1,4-Dihydroxy-2-naphthoate + H+  (cytosol)
   Genes: NZ_CABKNR010000013_1_5

51. GDP diphosphokinase (GDPDPK), EC 2.7.6.5
   ATP + GDP => AMP + H+ + Guanosine 3',5'-bis(diphosphate)  (cytosol)
   Genes: NZ_CABKNR010000013_1_57

52. Guanosine-3',5'-bis(diphosphate) 3'-diphosphatase (PPGPPDP), EC 3.1.7.2
   H2O + Guanosine 3',5'-bis(diphosphate) => GDP + Diphosphate  (cytosol)

53. Glutathione oxidoreductase (GTHOr), EC 1.8.1.7
   Oxidized glutathione + H+ + Nicotinamide adenine dinucleotide phosphate - reduced <=> 2 Reduced glutathione + Nicotinamide adenine dinucleotide phosphate  (cytosol)

54. GTP cyclohydrolase I (GTPCI), EC 3.5.4.16
   GTP + H2O => 2-Amino-4-hydroxy-6-(erythro-1,2,3-trihydroxypropyl)dihydropteridine triphosphate + Formate + H+  (cytosol)
   Genes: NZ_CABKNR010000016_1_273 or NZ_CABKNR010000016_1_275

55. Dihydroneopterin triphosphate pyrophosphatase (DNTPPA), EC 3.6.1.67
   2-Amino-4-hydroxy-6-(erythro-1,2,3-trihydroxypropyl)dihydropteridine triphosphate + H2O => Dihydroneopterin monophosphate + H+ + Diphosphate  (cytosol)
   Genes: NZ_CABKNR010000011_1_1001 or NZ_CABKNR010000014_1_73 or NZ_CABKNR010000015_1_96

56. Dihydroneopterin monophosphate dephosphorylase (DNMPPA), EC 3.6.1.-
   Dihydroneopterin monophosphate + H2O => Dihydroneopterin + Phosphate  (cytosol)
   Genes: NZ_CABKNR010000015_1_96

57. GTP cyclohydrolase II (25drapp) (GTPCII2), EC 3.5.4.25
   GTP + 3 H2O => 2,5-Diamino-6-(ribosylamino)-4-(3H)-pyrimidinone 5'-phosphate + Formate + 2 H+ + Diphosphate  (cytosol)
   Genes: NZ_CABKNR010000012_1_46

58. Diaminohydroxyphosphoribosylaminopryrimidine deaminase (25drapp) (DHPPDA2), EC 3.5.4.26
   2,5-Diamino-6-(ribosylamino)-4-(3H)-pyrimidinone 5'-phosphate + H+ + H2O => 5-Amino-6-(5'-phosphoribosylamino)uracil + Ammonium  (cytosol)

59. 5-amino-6-(5-phosphoribosylamino)uracil reductase (APRAUR), EC 1.1.1.193
   5-Amino-6-(5'-phosphoribosylamino)uracil + H+ + Nicotinamide adenine dinucleotide phosphate - reduced => 5-Amino-6-(5'-phosphoribitylamino)uracil + Nicotinamide adenine dinucleotide phosphate  (cytosol)
   Genes: NZ_CABKNR010000012_1_44 or NZ_CABKNR010000012_1_47

60. Pyrimidine phosphatase (PMDPHT), EC 3.1.3.-
   5-Amino-6-(5'-phosphoribitylamino)uracil + H2O => 4-(1-D-Ribitylamino)-5-aminouracil + Phosphate  (cytosol)
   Genes: NZ_CABKNR010000012_1_47

61. GTP diphosphokinase (GTPDPK), EC 2.7.6.5
   ATP + GTP => AMP + Guanosine 3'-diphosphate 5'-triphosphate + H+  (cytosol)
   Genes: NZ_CABKNR010000013_1_57 or NZ_CABKNR010000013_1_64 or NZ_CABKNR010000016_1_133

62. Guanosine 3'-diphosphate 5'-triphosphate 3'-diphosphatase (GDPTPDP), EC 3.1.7.2
   Guanosine 3'-diphosphate 5'-triphosphate + H2O => GTP + Diphosphate  (cytosol)

63. Hydroxymethylpyrimidine kinase (ATP) (HMPK1), EC 2.7.1.49
   4-Amino-5-hydroxymethyl-2-methylpyrimidine + ATP => 4-Amino-2-methyl-5-phosphomethylpyrimidine + ADP + H+  (cytosol)
   Genes: NZ_CABKNR010000013_1_86

64. Lipoyl(octanoyl) transferase (LIPOCT)
   H+ + Octanoyl-ACP (n-C8:0ACP) => Acyl carrier protein + Octanoate (protein bound)  (cytosol)

65. Lipoate synthase (LIPOS)
   [4Fe-4S] iron-sulfur cluster + 2 S-Adenosyl-L-methionine + H+ + Nicotinamide adenine dinucleotide + Octanoate (protein bound) => [2Fe-2S] iron-sulfur cluster + 2 5'-Deoxyadenosine + 2 Fe2+ + Lipoate (protein bound) + 2 L-Methionine + Nicotinamide adenine dinucleotide - reduced  (cytosol)

66. Biotin synthase (BTS5)
   [2Fe-2S] iron-sulfur cluster + S-Adenosyl-L-methionine + Dethiobiotin => [2Fe-1S] desulfurated iron-sulfur cluster + Biotin + 5'-Deoxyadenosine + H+ + L-Methionine  (cytosol)
   Genes: NZ_CABKNR010000016_1_240

67. ISC [2Fe-2S] regeneration (I2FE2SR)
   [2Fe-1S] desulfurated iron-sulfur cluster + IscS with bound sulfur + IscU scaffold protein => 4 H+ + IscS sulfur acceptor protein + IscU with bound [2Fe-2S] cluster  (cytosol)
   Genes: NZ_CABKNR010000012_1_21 and NZ_CABKNR010000012_1_22

68. ISC Cysteine desulfuration (ICYSDS)
   L-Cysteine + IscS sulfur acceptor protein => L-Alanine + IscS with bound sulfur  (cytosol)
   Genes: NZ_CABKNR010000012_1_22

69. ISC [2Fe-2S] Synthesis II (I2FE2SS2)
   Flavin adenine dinucleotide reduced + 2 Fe2+ + 2 IscS with bound sulfur + IscU with bound [2Fe-2S] cluster => Flavin adenine dinucleotide oxidized + 6 H+ + 2 IscS sulfur acceptor protein + IscU with two bound [2Fe-2S] clusters  (cytosol)
   Genes: NZ_CABKNR010000012_1_21 and NZ_CABKNR010000012_1_22

70. ISC [4Fe-4S] Reduction (I4FE4SR)
   Flavin adenine dinucleotide reduced + 2 H+ + IscU with two bound [2Fe-2S] clusters => Flavin adenine dinucleotide oxidized + IscU with bound [4Fe-4S] cluster  (cytosol)
   Genes: NZ_CABKNR010000012_1_21 or (NZ_CABKNR010000012_1_21 and NZ_CABKNR010000012_1_22)

71. ISC [4Fe-4S] Transfer (I4FE4ST)
   4 H+ + IscU with bound [4Fe-4S] cluster => [4Fe-4S] iron-sulfur cluster + IscU scaffold protein  (cytosol)
   Genes: NZ_CABKNR010000012_1_21 or (NZ_CABKNR010000012_1_21 and NZ_CABKNR010000012_1_22)

72. ISC [2Fe-2S] Transfer (I2FE2ST)
   4 H+ + IscU with bound [2Fe-2S] cluster => [2Fe-2S] iron-sulfur cluster + IscU scaffold protein  (cytosol)
   Genes: NZ_CABKNR010000012_1_21 or (NZ_CABKNR010000012_1_21 and NZ_CABKNR010000012_1_22)

73. SUF [2Fe-2S] regeneration (S2FE2SR)
   [2Fe-1S] desulfurated iron-sulfur cluster + ATP + H2O + SufBCD scaffold complex + SufSE with bound sulfur => ADP + 5 H+ + Phosphate + SufBCD with bound [2Fe-2S] cluster + SufSE sulfur acceptor complex  (cytosol)
   Genes: NZ_CABKNR010000013_1_151

74. SUF [2Fe-2S] Synthesis II (S2FE2SS2)
   ATP + Flavin adenine dinucleotide reduced + 2 Fe2+ + H2O + SufBCD with bound [2Fe-2S] cluster + 2 SufSE with bound sulfur => ADP + Flavin adenine dinucleotide oxidized + 7 H+ + Phosphate + SufBCD with two bound [2Fe-2S] clusters + 2 SufSE sulfur acceptor complex  (cytosol)
   Genes: NZ_CABKNR010000013_1_151

75. SUF [4Fe-4S] Reduction (S4FE4SR)
   Flavin adenine dinucleotide reduced + 2 H+ + SufBCD with two bound [2Fe-2S] clusters => Flavin adenine dinucleotide oxidized + SufBCD with bound [4Fe-4S] cluster  (cytosol)
   Genes: NZ_CABKNR010000013_1_151

76. SUF [4Fe-4S] Transfer (S4FE4ST)
   4 H+ + SufBCD with bound [4Fe-4S] cluster => [4Fe-4S] iron-sulfur cluster + SufBCD scaffold complex  (cytosol)
   Genes: NZ_CABKNR010000013_1_151

77. SUF Cysteine desulfuration (SCYSDS)
   L-Cysteine + SufSE sulfur acceptor complex => L-Alanine + SufSE with bound sulfur  (cytosol)

78. SUF [2Fe-2S] Transfer (S2FE2ST)
   4 H+ + SufBCD with bound [2Fe-2S] cluster => [2Fe-2S] iron-sulfur cluster + SufBCD scaffold complex  (cytosol)
   Genes: NZ_CABKNR010000013_1_151

79. 5'-deoxyadenosine nuclosidase (5DOAN)
   5'-Deoxyadenosine + H2O => 5'-deoxyribose + Adenine  (cytosol)

80. 3-methyl-2-oxobutanoate hydroxymethyltransferase (MOHMT), EC 2.1.2.11
   3-Methyl-2-oxobutanoate + H2O + 5,10-Methylenetetrahydrofolate => 2-Dehydropantoate + 5,6,7,8-Tetrahydrofolate  (cytosol)
   Genes: NZ_CABKNR010000011_1_483

81. 2-dehydropantoate 2-reductase (DPR), EC 1.1.1.169
   2-Dehydropantoate + H+ + Nicotinamide adenine dinucleotide phosphate - reduced => Nicotinamide adenine dinucleotide phosphate + (R)-Pantoate  (cytosol)
   Genes: NZ_CABKNR010000011_1_638 or NZ_CABKNR010000016_1_362

82. Pantothenate synthase (PANTS), EC 6.3.2.1
   Beta-Alanine + ATP + (R)-Pantoate => AMP + H+ + (R)-Pantothenate + Diphosphate  (cytosol)
   Genes: NZ_CABKNR010000011_1_482

83. Pantothenate kinase (PNTK), EC 2.7.1.33
   ATP + (R)-Pantothenate => D-4'-Phosphopantothenate + ADP + H+  (cytosol)
   Genes: NZ_CABKNR010000014_1_65

84. Phosphopantothenate-cysteine ligase (PPNCL2), EC 6.3.2.5
   D-4'-Phosphopantothenate + CTP + L-Cysteine => N-((R)-4-Phosphopantothenoyl)-L-cysteine + CMP + H+ + Diphosphate  (cytosol)
   Genes: NZ_CABKNR010000014_1_149

85. Phosphopantothenoylcysteine decarboxylase (PPCDC), EC 4.1.1.36
   N-((R)-4-Phosphopantothenoyl)-L-cysteine + H+ => CO2 + Pantetheine 4'-phosphate  (cytosol)
   Genes: NZ_CABKNR010000014_1_149

86. Pantetheine-phosphate adenylyltransferase (PTPATi), EC 2.7.7.3
   ATP + H+ + Pantetheine 4'-phosphate => Dephospho-CoA + Diphosphate  (cytosol)
   Genes: NZ_CABKNR010000016_1_190

87. Dephospho-CoA kinase (DPCOAK), EC 2.7.1.24
   ATP + Dephospho-CoA => ADP + Coenzyme A + H+  (cytosol)
   Genes: NZ_CABKNR010000016_1_45

88. NAD diphosphatase (NADDP), EC 3.6.1.9
   H2O + Nicotinamide adenine dinucleotide => AMP + 2 H+ + NMN  (cytosol)
   Genes: NZ_CABKNR010000011_1_223

89. Nicotinamide-nucleotide adenylyltransferase (NMNAT), EC 2.7.7.18
   ATP + H+ + NMN => Nicotinamide adenine dinucleotide + Diphosphate  (cytosol)
   Genes: NZ_CABKNR010000016_1_114

90. NAD kinase (NADK), EC 2.7.1.23
   ATP + Nicotinamide adenine dinucleotide => ADP + H+ + Nicotinamide adenine dinucleotide phosphate  (cytosol)
   Genes: NZ_CABKNR010000011_1_135

91. NAD nucleosidase (NADN), EC 3.5.1.-
   H2O + Nicotinamide adenine dinucleotide => ADPribose + H+ + Nicotinamide  (cytosol)

92. Nicotinamidase (NNAM), EC 3.5.1.19
   H2O + Nicotinamide => Nicotinate + Ammonium  (cytosol)
   Genes: NZ_CABKNR010000016_1_20

93. Nicotinic acid mononucleotide pyrophosphorylase (NAMNPP), EC 6.3.4.21
   ATP + H2O + Nicotinate + 5-Phospho-alpha-D-ribose 1-diphosphate => ADP + Nicotinate D-ribonucleotide + Phosphate + Diphosphate  (cytosol)
   Genes: NZ_CABKNR010000016_1_19

94. NAD synthase (nh3) (NADS1), EC 6.3.1.5
   ATP + Deamino-NAD+ + Ammonium => AMP + H+ + Nicotinamide adenine dinucleotide + Diphosphate  (cytosol)
   Genes: NZ_CABKNR010000011_1_417

95. Chorismate pyruvate lyase (CHRPL), EC 4.1.3.40
   Chorismate => 4-Hydroxybenzoate + Pyruvate  (cytosol)

96. 4-Hydroxy-L-threonine kinase (4HTHRK), EC 2.7.1
   4-Hydroxy-L-threonine + ATP => ADP + H+ + O-Phospho-4-hydroxy-L-threonine  (cytosol)

97. 4-Hydroxy-L-threonine synthase (4HTHRS), EC 4.2.3.1
   H2O + O-Phospho-4-hydroxy-L-threonine => 4-Hydroxy-L-threonine + Phosphate  (cytosol)
   Genes: NZ_CABKNR010000016_1_353

98. Pyridoxine 5-phosphate phosphatase (PDXPP), EC 3.1.3.74
   H2O + Pyridoxine 5'-phosphate => Phosphate + Pyridoxine  (cytosol)
   Genes: NZ_CABKNR010000016_1_268

99. Pyridoxine kinase (PYDXNK), EC 2.7.1.35
   ATP + Pyridoxine => ADP + H+ + Pyridoxine 5'-phosphate  (cytosol)

Genes: NZ_CABKNR010000011_1_983, NZ_CABKNR010000016_1_353, NZ_CABKNR010000009_1_28, NZ_CABKNR010000013_1_51, NZ_CABKNR010000013_1_88, NZ_CABKNR010000012_1_44, NZ_CABKNR010000012_1_47, NZ_CABKNR010000016_1_240, NZ_CABKNR010000014_1_90, NZ_CABKNR010000013_1_55, NZ_CABKNR010000012_1_46, NZ_CABKNR010000013_1_126, NZ_CABKNR010000011_1_839, NZ_CABKNR010000016_1_111, NZ_CABKNR010000013_1_5, NZ_CABKNR010000011_1_132, NZ_CABKNR010000016_1_67, NZ_CABKNR010000016_1_68, NZ_CABKNR010000015_1_96, NZ_CABKNR010000011_1_1001, NZ_CABKNR010000014_1_73, NZ_CABKNR010000016_1_45, NZ_CABKNR010000011_1_638, NZ_CABKNR010000016_1_362, NZ_CABKNR010000016_1_175, NZ_CABKNR010000011_1_133, NZ_CABKNR010000014_1_5, NZ_CABKNR010000011_1_94, NZ_CABKNR010000013_1_57, NZ_CABKNR010000011_1_404, NZ_CABKNR010000016_1_273, NZ_CABKNR010000016_1_275, NZ_CABKNR010000013_1_64, NZ_CABKNR010000016_1_133, NZ_CABKNR010000013_1_86, NZ_CABKNR010000012_1_21, NZ_CABKNR010000012_1_22, NZ_CABKNR010000011_1_1036, NZ_CABKNR010000016_1_173, NZ_CABKNR010000013_1_76, NZ_CABKNR010000012_1_1, NZ_CABKNR010000011_1_483, NZ_CABKNR010000011_1_223, NZ_CABKNR010000011_1_135, NZ_CABKNR010000011_1_417, NZ_CABKNR010000016_1_19, NZ_CABKNR010000016_1_114, NZ_CABKNR010000016_1_20, NZ_CABKNR010000011_1_482, NZ_CABKNR010000016_1_268, NZ_CABKNR010000011_1_314, NZ_CABKNR010000014_1_65, NZ_CABKNR010000014_1_149, NZ_CABKNR010000011_1_682, NZ_CABKNR010000016_1_190, NZ_CABKNR010000016_1_253, NZ_CABKNR010000012_1_45, NZ_CABKNR010000013_1_151, NZ_CABKNR010000009_1_13, NZ_CABKNR010000011_1_258, NZ_CABKNR010000011_1_440, NZ_CABKNR010000013_1_87